A KEGG organism pathway
Organism: Acinetobacter baumannii ACICU (Prokaryotes > Bacteria > other Gammaproteobacteria > Acinetobacter) (part 1 of 3)
The steps and any description are KEGG's general ones. This genome's genes are matched to them by orthology.

[Reaction sequence 1]
(1) Pyruvate <=> (S)-2-Acetolactate. (S)-2-Acetolactate + CO2 <=> 2 Pyruvate (R00226, EC 2.2.1.6). Catalysed by acetolactate synthase I/II/III large subunit: ACICU_00551, ACICU_00919; acetolactate synthase I/III small subunit: ACICU_00552.
(2) (S)-2-Acetolactate <=> 3-Hydroxy-3-methyl-2-oxobutanoic acid (R05071, EC 1.1.1.86). Catalysed by ketol-acid reductoisomerase: ACICU_00553.
(3) 3-Hydroxy-3-methyl-2-oxobutanoic acid <=> (R)-2,3-Dihydroxy-3-methylbutanoate. (R)-2,3-Dihydroxy-3-methylbutanoate + NADP+ <=> 3-Hydroxy-3-methyl-2-oxobutanoic acid + NADPH + H+ (R04440, EC 1.1.1.86). Catalysed by ketol-acid reductoisomerase: ACICU_00553.
- Alternative to steps 2-3: (S)-2-Acetolactate => (R)-2,3-Dihydroxy-3-methylbutanoate. (R)-2,3-Dihydroxy-3-methylbutanoate + NADP+ <=> (S)-2-Acetolactate + NADPH + H+ (R04439, EC 1.1.1.86). Catalysed by ketol-acid reductoisomerase: ACICU_00553.
(4) (R)-2,3-Dihydroxy-3-methylbutanoate <=> 3-Methyl-2-oxobutanoic acid. (R)-2,3-Dihydroxy-3-methylbutanoate <=> 3-Methyl-2-oxobutanoic acid + H2O (R04441, EC 4.2.1.9). Catalysed by dihydroxy-acid dehydratase: ACICU_03654.
(5) 3-Methyl-2-oxobutanoic acid <=> L-Valine. L-Valine + 2-Oxoglutarate <=> 3-Methyl-2-oxobutanoic acid + L-Glutamate (R01214, EC 2.6.1.42). Catalysed by branched-chain amino acid aminotransferase: ACICU_03155.
(6) New starting compound: 2-Oxobutanoate <=> (S)-2-Aceto-2-hydroxybutanoate. Pyruvate + 2-Oxobutanoate <=> (S)-2-Aceto-2-hydroxybutanoate + CO2 (R08648, EC 2.2.1.6). Catalysed by acetolactate synthase I/II/III large subunit: ACICU_00551, ACICU_00919; acetolactate synthase I/III small subunit: ACICU_00552.
(7) (S)-2-Aceto-2-hydroxybutanoate <=> (R)-3-Hydroxy-3-methyl-2-oxopentanoate (R05069, EC 1.1.1.86). Catalysed by ketol-acid reductoisomerase: ACICU_00553.
(8) (R)-3-Hydroxy-3-methyl-2-oxopentanoate <=> (R)-2,3-Dihydroxy-3-methylpentanoate. (R)-2,3-Dihydroxy-3-methylpentanoate + NADP+ <=> (R)-3-Hydroxy-3-methyl-2-oxopentanoate + NADPH + H+ (R05068, EC 1.1.1.86). Catalysed by ketol-acid reductoisomerase: ACICU_00553.
(9) (R)-2,3-Dihydroxy-3-methylpentanoate <=> (S)-3-Methyl-2-oxopentanoic acid. (R)-2,3-Dihydroxy-3-methylpentanoate <=> (S)-3-Methyl-2-oxopentanoic acid + H2O (R05070, EC 4.2.1.9). Catalysed by dihydroxy-acid dehydratase: ACICU_03654.
(10) (S)-3-Methyl-2-oxopentanoic acid <=> L-Isoleucine. L-Isoleucine + 2-Oxoglutarate <=> (S)-3-Methyl-2-oxopentanoic acid + L-Glutamate (R02199, EC 2.6.1.42). Catalysed by branched-chain amino acid aminotransferase: ACICU_03155.

[Reaction sequence 2 (genes listed for only part of it)]
(1) 5-Phospho-alpha-D-ribose 1-diphosphate <=> 1-(5-Phospho-D-ribosyl)-ATP. 1-(5-Phospho-D-ribosyl)-ATP + Diphosphate <=> ATP + 5-Phospho-alpha-D-ribose 1-diphosphate (R01071, EC 2.4.2.17). Catalysed by ATP phosphoribosyltransferase: ACICU_00631; ATP phosphoribosyltransferase regulatory subunit: ACICU_01156.
(2) 1-(5-Phospho-D-ribosyl)-ATP <=> Phosphoribosyl-AMP. 1-(5-Phospho-D-ribosyl)-ATP + H2O <=> Phosphoribosyl-AMP + Diphosphate (R04035, EC 3.6.1.31). Catalysed by phosphoribosyl-AMP cyclohydrolase / phosphoribosyl-ATP pyrophosphohydrolase: ACICU_00360.
(3) Phosphoribosyl-AMP <=> 5-(5-Phospho-D-ribosylaminoformimino)-1-(5-phosphoribosyl)-imidazole-4-carboxamide. Phosphoribosyl-AMP + H2O <=> 5-(5-Phospho-D-ribosylaminoformimino)-1-(5-phosphoribosyl)-imidazole-4-carboxamide (R04037, EC 3.5.4.19). Catalysed by phosphoribosyl-AMP cyclohydrolase / phosphoribosyl-ATP pyrophosphohydrolase: ACICU_00360.
(4) 5-(5-Phospho-D-ribosylaminoformimino)-1-(5-phosphoribosyl)-imidazole-4-carboxamide <=> N-(5'-Phospho-D-1'-ribulosylformimino)-5-amino-1-(5''-phospho-D-ribosyl)-4-imidazolecarboxamide (R04640, EC 5.3.1.16). Catalysed by phosphoribosylformimino-5-aminoimidazole carboxamide ribotide isomerase: ACICU_03434.
(5) N-(5'-Phospho-D-1'-ribulosylformimino)-5-amino-1-(5''-phospho-D-ribosyl)-4-imidazolecarboxamide <=> D-erythro-1-(Imidazol-4-yl)glycerol 3-phosphate. N-(5'-Phospho-D-1'-ribulosylformimino)-5-amino-1-(5''-phospho-D-ribosyl)-4-imidazolecarboxamide + L-Glutamine <=> D-erythro-1-(Imidazol-4-yl)glycerol 3-phosphate + 1-(5'-Phosphoribosyl)-5-amino-4-imidazolecarboxamide + L-Glutamate (R04558, EC 4.3.2.10). Catalysed by imidazole glycerol-phosphate synthase subunit HisF: ACICU_03440; imidazole glycerol-phosphate synthase subunit HisH: ACICU_03431.
(6) D-erythro-1-(Imidazol-4-yl)glycerol 3-phosphate <=> 3-(Imidazol-4-yl)-2-oxopropyl phosphate. D-erythro-1-(Imidazol-4-yl)glycerol 3-phosphate <=> 3-(Imidazol-4-yl)-2-oxopropyl phosphate + H2O (R03457, EC 4.2.1.19). Catalysed by imidazoleglycerol-phosphate dehydratase: ACICU_03430.
(7) 3-(Imidazol-4-yl)-2-oxopropyl phosphate <=> L-Histidinol phosphate. L-Histidinol phosphate + 2-Oxoglutarate <=> 3-(Imidazol-4-yl)-2-oxopropyl phosphate + L-Glutamate (R03243, EC 2.6.1.9). Catalysed by histidinol-phosphate aminotransferase: ACICU_00633.
(8) L-Histidinol phosphate <=> L-Histidinol. Reaction R03013. No gene is listed for this step.
(9) L-Histidinol <=> L-Histidinal. L-Histidinol + NAD+ <=> L-Histidinal + NADH + H+ (R03012, EC 1.1.1.23). Catalysed by histidinol dehydrogenase: ACICU_00632.
(10) L-Histidinal <=> L-Histidine. L-Histidinal + H2O + NAD+ <=> L-Histidine + NADH + H+ (R01163, EC 1.1.1.23). Catalysed by histidinol dehydrogenase: ACICU_00632.

[Reaction sequence 3]
(1) L-Glutamate <=> L-Glutamyl-tRNA(Glu). tRNA(Glu) + L-Glutamate + ATP <=> L-Glutamyl-tRNA(Glu) + Diphosphate + AMP (R05578, EC 6.1.1.17). Catalysed by glutamyl-tRNA synthetase: ACICU_03406.
(2) L-Glutamyl-tRNA(Glu) <=> (S)-4-Amino-5-oxopentanoate. L-Glutamyl-tRNA(Glu) + NADPH + H+ <=> (S)-4-Amino-5-oxopentanoate + tRNA(Glu) + NADP+ (R04109, EC 1.2.1.70). Catalysed by glutamyl-tRNA reductase: ACICU_00791.
(3) (S)-4-Amino-5-oxopentanoate <=> 5-Aminolevulinate. 5-Aminolevulinate <=> (S)-4-Amino-5-oxopentanoate (R02272, EC 5.4.3.8). Catalysed by glutamate-1-semialdehyde 2,1-aminomutase: ACICU_02672.
(4) 5-Aminolevulinate <=> Porphobilinogen. 2 5-Aminolevulinate <=> Porphobilinogen + 2 H2O (R00036, EC 4.2.1.24). Catalysed by porphobilinogen synthase: ACICU_00857.
(5) Porphobilinogen <=> Hydroxymethylbilane. 4 Porphobilinogen + H2O <=> Hydroxymethylbilane + 4 Ammonia (R00084, EC 2.5.1.61). Catalysed by hydroxymethylbilane synthase: ACICU_00284.
(6) Hydroxymethylbilane <=> Uroporphyrinogen III. Hydroxymethylbilane <=> Uroporphyrinogen III + H2O (R03165, EC 4.2.1.75). Catalysed by uroporphyrinogen-III synthase: ACICU_00285.
(7) Uroporphyrinogen III <=> Coproporphyrinogen III. Uroporphyrinogen III <=> Coproporphyrinogen III + 4 CO2 (R03197, EC 4.1.1.37). Catalysed by uroporphyrinogen decarboxylase: ACICU_02568.
(8) Coproporphyrinogen III <=> Protoporphyrinogen IX. Coproporphyrinogen III + Oxygen <=> Protoporphyrinogen IX + 2 CO2 + 2 H2O (R03220, EC 1.3.3.3). Catalysed by coproporphyrinogen III oxidase: ACICU_03309.
(9) Protoporphyrinogen IX => Protoporphyrin. Protoporphyrinogen IX + 3 Acceptor <=> Protoporphyrin + 3 Reduced acceptor (R12605, EC 1.3.99.-). Catalysed by protoporphyrinogen IX oxidase: ACICU_00812.
(10) Protoporphyrin <=> Heme. Protoporphyrin + Fe2+ <=> Heme + 2 H+ (R00310, EC 4.98.1.1). Catalysed by protoporphyrin/coproporphyrin ferrochelatase: ACICU_00392.

[Reaction sequence 4]
(1) L-Glutamyl-tRNA(Glu) <=> (S)-4-Amino-5-oxopentanoate. Reaction R04109 (ACICU_00791), as in step 2 of reaction sequence 3.
(2) (S)-4-Amino-5-oxopentanoate <=> 5-Aminolevulinate. Reaction R02272 (ACICU_02672), as in step 3 of reaction sequence 3.
(3) 5-Aminolevulinate <=> Porphobilinogen. Reaction R00036 (ACICU_00857), as in step 4 of reaction sequence 3.
(4) Porphobilinogen <=> Hydroxymethylbilane. Reaction R00084 (ACICU_00284), as in step 5 of reaction sequence 3.
(5) Hydroxymethylbilane <=> Uroporphyrinogen III. Reaction R03165 (ACICU_00285), as in step 6 of reaction sequence 3.
(6) Uroporphyrinogen III <=> Precorrin 2. 2 S-Adenosyl-L-methionine + Uroporphyrinogen III <=> 2 S-Adenosyl-L-homocysteine + Precorrin 2 (R03194, EC 2.1.1.107). Catalysed by uroporphyrin-III C-methyltransferase / precorrin-2 dehydrogenase / sirohydrochlorin ferrochelatase: ACICU_02978.
(7) Precorrin 2 <=> Sirohydrochlorin. Precorrin 2 + NAD+ <=> Sirohydrochlorin + NADH + H+ (R03947, EC 1.3.1.76). Catalysed by uroporphyrin-III C-methyltransferase / precorrin-2 dehydrogenase / sirohydrochlorin ferrochelatase: ACICU_02978.
(8) Sirohydrochlorin <=> Siroheme. Siroheme + 2 H+ <=> Fe2+ + Sirohydrochlorin (R02864, EC 4.99.1.4). Catalysed by uroporphyrin-III C-methyltransferase / precorrin-2 dehydrogenase / sirohydrochlorin ferrochelatase: ACICU_02978.

[Reaction sequence 5]
(1) Phosphoenolpyruvate + D-Erythrose 4-phosphate <=> 2-Dehydro-3-deoxy-D-arabino-heptonate 7-phosphate. Phosphoenolpyruvate + D-Erythrose 4-phosphate + H2O <=> 2-Dehydro-3-deoxy-D-arabino-heptonate 7-phosphate + Orthophosphate (R01826, EC 2.5.1.54). Catalysed by 3-deoxy-7-phosphoheptulonate synthase: ACICU_01691, ACICU_02018.
(2) 2-Dehydro-3-deoxy-D-arabino-heptonate 7-phosphate <=> 3-Dehydroquinate. 2-Dehydro-3-deoxy-D-arabino-heptonate 7-phosphate <=> 3-Dehydroquinate + Orthophosphate (R03083, EC 4.2.3.4). Catalysed by 3-dehydroquinate synthase: ACICU_03388.
(3) 3-Dehydroquinate <=> 3-Dehydroshikimate. 3-Dehydroquinate <=> 3-Dehydroshikimate + H2O (R03084, EC 4.2.1.10). Catalysed by 3-dehydroquinate dehydratase I: ACICU_01993; 3-dehydroquinate dehydratase II: ACICU_02135.
(4) 3-Dehydroshikimate <=> Shikimate. Shikimate + NADP+ <=> 3-Dehydroshikimate + NADPH + H+ (R02413, EC 1.1.1.25). Catalysed by shikimate dehydrogenase: ACICU_03310.
(5) Shikimate <=> Shikimate 3-phosphate. ATP + Shikimate <=> ADP + Shikimate 3-phosphate (R02412, EC 2.7.1.71). Catalysed by shikimate kinase: ACICU_03389.
(6) Shikimate 3-phosphate <=> 5-O-(1-Carboxyvinyl)-3-phosphoshikimate. Phosphoenolpyruvate + Shikimate 3-phosphate <=> Orthophosphate + 5-O-(1-Carboxyvinyl)-3-phosphoshikimate (R03460, EC 2.5.1.19). Catalysed by cyclohexadieny/prephenate dehydrogenase / 3-phosphoshikimate 1-carboxyvinyltransferase: ACICU_02474.
(7) 5-O-(1-Carboxyvinyl)-3-phosphoshikimate <=> Chorismate. 5-O-(1-Carboxyvinyl)-3-phosphoshikimate <=> Chorismate + Orthophosphate (R01714, EC 4.2.3.5). Catalysed by chorismate synthase: ACICU_01730.

[Reaction sequence 6]
(1) Chorismate <=> Anthranilate. Chorismate + Ammonia <=> Anthranilate + Pyruvate + H2O (R00985, EC 4.1.3.27). Catalysed by anthranilate synthase component I: ACICU_00295; anthranilate synthase component II: ACICU_02553. Alternatively: Chorismate + L-Glutamine <=> Anthranilate + Pyruvate + L-Glutamate (R00986, EC 4.1.3.27). Catalysed by anthranilate synthase component I: ACICU_00295; anthranilate synthase component II: ACICU_02553.
(2) Anthranilate <=> N-(5-Phospho-D-ribosyl)anthranilate. N-(5-Phospho-D-ribosyl)anthranilate + Diphosphate <=> Anthranilate + 5-Phospho-alpha-D-ribose 1-diphosphate (R01073, EC 2.4.2.18). Catalysed by anthranilate phosphoribosyltransferase: ACICU_02556.
(3) N-(5-Phospho-D-ribosyl)anthranilate <=> 1-(2-Carboxyphenylamino)-1-deoxy-D-ribulose 5-phosphate (R03509, EC 5.3.1.24). Catalysed by phosphoribosylanthranilate isomerase: ACICU_03123.
(4) 1-(2-Carboxyphenylamino)-1-deoxy-D-ribulose 5-phosphate <=> Indoleglycerol phosphate. 1-(2-Carboxyphenylamino)-1-deoxy-D-ribulose 5-phosphate <=> Indoleglycerol phosphate + CO2 + H2O (R03508, EC 4.1.1.48). Catalysed by indole-3-glycerol phosphate synthase: ACICU_02557.
(5) Indoleglycerol phosphate <=> L-Tryptophan. L-Serine + Indoleglycerol phosphate <=> L-Tryptophan + D-Glyceraldehyde 3-phosphate + H2O (R02722, EC 4.2.1.20). Catalysed by tryptophan synthase alpha chain: ACICU_03117; tryptophan synthase beta chain: ACICU_01728, ACICU_03122.

[Reaction sequence 7]
(1) Acetyl-CoA + Oxaloacetate <=> Citrate. Citrate + CoA <=> Acetyl-CoA + H2O + Oxaloacetate (R00351, EC 2.3.3.1, 2.3.3.5). Catalysed by citrate synthase: ACICU_02961; 2-methylcitrate synthase: ACICU_00100.
(2) Citrate <=> cis-Aconitate. Citrate <=> cis-Aconitate + H2O (R01325, EC 4.2.1.3). Catalysed by aconitate hydratase 2 / 2-methylisocitrate dehydratase: ACICU_02328; aconitate hydratase A / 2-methylisocitrate dehydratase: ACICU_00562.
(3) cis-Aconitate <=> Isocitrate. Isocitrate <=> cis-Aconitate + H2O (R01900, EC 4.2.1.3). Catalysed by aconitate hydratase 2 / 2-methylisocitrate dehydratase: ACICU_02328; aconitate hydratase A / 2-methylisocitrate dehydratase: ACICU_00562.
(4) Isocitrate <=> Glyoxylate. Isocitrate <=> Succinate + Glyoxylate (R00479, EC 4.1.3.1). Catalysed by isocitrate/methylisocitrate lyase: ACICU_00968.
(5) Acetyl-CoA + Glyoxylate <=> (S)-Malate. (S)-Malate + CoA <=> Acetyl-CoA + H2O + Glyoxylate (R00472, EC 2.3.3.9). Catalysed by malate synthase: ACICU_01627.
(6) (S)-Malate <=> Oxaloacetate. (S)-Malate + NAD+ <=> Oxaloacetate + NADH + H+ (R00342, EC 1.1.1.37). Catalysed by malate dehydrogenase: ACICU_03222.

[Reaction sequence 8]
(1) L-Aspartate <=> 4-Phospho-L-aspartate. ATP + L-Aspartate <=> ADP + 4-Phospho-L-aspartate (R00480, EC 2.7.2.4). Catalysed by aspartate kinase: ACICU_01153.
(2) 4-Phospho-L-aspartate <=> L-Aspartate 4-semialdehyde. L-Aspartate 4-semialdehyde + Orthophosphate + NADP+ <=> 4-Phospho-L-aspartate + NADPH + H+ (R02291, EC 1.2.1.11). Catalysed by aspartate-semialdehyde dehydrogenase: ACICU_00437.
(3) L-Aspartate 4-semialdehyde <=> L-Homoserine. L-Homoserine + NAD+ <=> L-Aspartate 4-semialdehyde + NADH + H+ (R01773, EC 1.1.1.3). Catalysed by homoserine dehydrogenase: ACICU_00262, ACICU_01746. Alternatively: L-Homoserine + NADP+ <=> L-Aspartate 4-semialdehyde + NADPH + H+ (R01775, EC 1.1.1.3). Catalysed by homoserine dehydrogenase: ACICU_00262, ACICU_01746.
(4) L-Homoserine <=> O-Phospho-L-homoserine. ATP + L-Homoserine <=> ADP + O-Phospho-L-homoserine (R01771, EC 2.7.1.39). Catalysed by phosphoserine / homoserine phosphotransferase: ACICU_03024; homoserine kinase type II: ACICU_03439.
(5) O-Phospho-L-homoserine <=> L-Threonine. O-Phospho-L-homoserine + H2O <=> L-Threonine + Orthophosphate (R01466, EC 4.2.3.1). Catalysed by threonine synthase: ACICU_00261.

[Reaction sequence 9]
(1) 3-Methyl-2-oxobutanoic acid + Acetyl-CoA <=> alpha-Isopropylmalate. alpha-Isopropylmalate + CoA <=> Acetyl-CoA + 3-Methyl-2-oxobutanoic acid + H2O (R01213, EC 2.3.3.13). Catalysed by 2-isopropylmalate synthase: ACICU_00483.
(2) alpha-Isopropylmalate <=> (2R,3S)-3-Isopropylmalate. alpha-Isopropylmalate <=> 2-Isopropylmaleate + H2O (R03968, EC 4.2.1.33). Catalysed by 3-isopropylmalate/(R)-2-methylmalate dehydratase large subunit: ACICU_00425; 3-isopropylmalate/(R)-2-methylmalate dehydratase small subunit: ACICU_00426. Then: (2R,3S)-3-Isopropylmalate <=> 2-Isopropylmaleate + H2O (R04001, EC 4.2.1.33). Catalysed by 3-isopropylmalate/(R)-2-methylmalate dehydratase large subunit: ACICU_00425; 3-isopropylmalate/(R)-2-methylmalate dehydratase small subunit: ACICU_00426.
(3) (2R,3S)-3-Isopropylmalate => 4-Methyl-2-oxopentanoate. (2R,3S)-3-Isopropylmalate + NAD+ <=> (2S)-2-Isopropyl-3-oxosuccinate + NADH + H+ (R04426, EC 1.1.1.85). Catalysed by 3-isopropylmalate dehydrogenase: ACICU_00428. Then: 4-Methyl-2-oxopentanoate + CO2 <=> (2S)-2-Isopropyl-3-oxosuccinate (R01652). Non-enzymatic.

[Reaction sequence 10]
(1) Chorismate <=> Prephenate (R01715, EC 5.4.99.5). Catalysed by chorismate mutase: ACICU_02284; chorismate mutase / prephenate dehydratase: ACICU_02475.
(2) Prephenate <=> Phenylpyruvate. Prephenate <=> Phenylpyruvate + H2O + CO2 (R01373, EC 4.2.1.51). Catalysed by chorismate mutase / prephenate dehydratase: ACICU_02475.
(3) Phenylpyruvate <=> L-Phenylalanine. L-Phenylalanine + 2-Oxoglutarate <=> Phenylpyruvate + L-Glutamate (R00694, EC 2.6.1.1, 2.6.1.57, 2.6.1.9). Catalysed by aspartate aminotransferase: ACICU_02786; histidinol-phosphate aminotransferase: ACICU_00633; aromatic-amino-acid transaminase: ACICU_00097.

[Reaction sequence 11]
(1) Chorismate <=> Prephenate. Reaction R01715 (ACICU_02284, ACICU_02475), as in step 1 of reaction sequence 10.
(2) Prephenate <=> L-Arogenate. Oxaloacetate + L-Arogenate <=> L-Aspartate + Prephenate (R01731, EC 2.6.1.57). Catalysed by aromatic-amino-acid transaminase: ACICU_00097.
(3) L-Arogenate <=> L-Tyrosine. L-Arogenate + NAD+ <=> L-Tyrosine + CO2 + NADH + H+ (R00732, EC 1.3.1.43). Catalysed by cyclohexadieny/prephenate dehydrogenase / 3-phosphoshikimate 1-carboxyvinyltransferase: ACICU_02474.

[Reaction sequence 12]
(1) L-Serine <=> O-Acetyl-L-serine. L-Serine + Acetyl-CoA <=> O-Acetyl-L-serine + CoA (R00586, EC 2.3.1.30). Catalysed by serine O-acetyltransferase: ACICU_01447, ACICU_01501.
(2) O-Acetyl-L-serine + Hydrogen sulfide <=> L-Cysteine. O-Acetyl-L-serine + Hydrogen sulfide <=> L-Cysteine + Acetate (R00897, EC 2.5.1.47). Catalysed by cysteine synthase: ACICU_00197.

[Reaction sequence 13 (genes listed for only part of it)]
(1) GTP <=> 2,5-Diamino-6-(5-phospho-D-ribosylamino)pyrimidin-4(3H)-one. GTP + 4 H2O <=> Formate + 2,5-Diamino-6-(5-phospho-D-ribosylamino)pyrimidin-4(3H)-one + 2 Orthophosphate (R00425, EC 3.5.4.25). Catalysed by GTP cyclohydrolase II: ACICU_03308; 3,4-dihydroxy 2-butanone 4-phosphate synthase / GTP cyclohydrolase II: ACICU_03588.
(2) 2,5-Diamino-6-(5-phospho-D-ribosylamino)pyrimidin-4(3H)-one <=> 5-Amino-6-(5'-phosphoribosylamino)uracil. 2,5-Diamino-6-(5-phospho-D-ribosylamino)pyrimidin-4(3H)-one + H2O <=> 5-Amino-6-(5'-phosphoribosylamino)uracil + Ammonia (R03459, EC 3.5.4.26). Catalysed by diaminohydroxyphosphoribosylaminopyrimidine deaminase / 5-amino-6-(5-phosphoribosylamino)uracil reductase: ACICU_00246.
(3) 5-Amino-6-(5'-phosphoribosylamino)uracil <=> 5-Amino-6-(5'-phospho-D-ribitylamino)uracil. 5-Amino-6-(5'-phospho-D-ribitylamino)uracil + NADP+ <=> 5-Amino-6-(5'-phosphoribosylamino)uracil + NADPH + H+ (R03458, EC 1.1.1.193). Catalysed by diaminohydroxyphosphoribosylaminopyrimidine deaminase / 5-amino-6-(5-phosphoribosylamino)uracil reductase: ACICU_00246.
(4) 5-Amino-6-(5'-phospho-D-ribitylamino)uracil <=> 5-Amino-6-(1-D-ribitylamino)uracil. Reaction R07280. No gene is listed for this step.
(5) New starting compound: D-Ribulose 5-phosphate <=> L-3,4-Dihydroxybutan-2-one 4-phosphate. D-Ribulose 5-phosphate <=> L-3,4-Dihydroxybutan-2-one 4-phosphate + Formate (R07281, EC 4.1.99.12). Catalysed by 3,4-dihydroxy 2-butanone 4-phosphate synthase: ACICU_00781; 3,4-dihydroxy 2-butanone 4-phosphate synthase / GTP cyclohydrolase II: ACICU_03588.
(6) 5-Amino-6-(1-D-ribitylamino)uracil + L-3,4-Dihydroxybutan-2-one 4-phosphate <=> 6,7-Dimethyl-8-(D-ribityl)lumazine. 5-Amino-6-(1-D-ribitylamino)uracil + L-3,4-Dihydroxybutan-2-one 4-phosphate <=> 6,7-Dimethyl-8-(D-ribityl)lumazine + 2 H2O + Orthophosphate (R04457, EC 2.5.1.78). Catalysed by 6,7-dimethyl-8-ribityllumazine synthase: ACICU_03589.
(7) 6,7-Dimethyl-8-(D-ribityl)lumazine <=> Riboflavin. 2 6,7-Dimethyl-8-(D-ribityl)lumazine <=> Riboflavin + 5-Amino-6-(1-D-ribitylamino)uracil (R00066, EC 2.5.1.9). Catalysed by riboflavin synthase: ACICU_00248.
(8) Riboflavin <=> FMN. ATP + Riboflavin <=> ADP + FMN (R00549, EC 2.7.1.26). Catalysed by riboflavin kinase / FMN adenylyltransferase: ACICU_00043.
(9) FMN <=> FAD. ATP + FMN <=> Diphosphate + FAD (R00161, EC 2.7.7.2). Catalysed by riboflavin kinase / FMN adenylyltransferase: ACICU_00043.

[Reaction sequence 14 (genes listed for only part of it)]
(1) Chorismate <=> 4-Hydroxybenzoate. 4-Hydroxybenzoate + Pyruvate <=> Chorismate (R01302, EC 4.1.3.40). Catalysed by chorismate lyase: ACICU_02549.
(2) 4-Hydroxybenzoate + all-trans-Polyprenyl diphosphate <=> 4-Hydroxy-3-polyprenylbenzoate. all-trans-Polyprenyl diphosphate + 4-Hydroxybenzoate <=> 4-Hydroxy-3-polyprenylbenzoate + Diphosphate (R05000, EC 2.5.1.39). Catalysed by 4-hydroxybenzoate polyprenyltransferase: ACICU_02548.
(3) 4-Hydroxy-3-polyprenylbenzoate <=> 2-Polyprenylphenol. Reaction R04985. No gene is listed for this step.
(4) 2-Polyprenylphenol <=> 2-Polyprenyl-6-hydroxyphenol. 2-Polyprenylphenol + NADPH + H+ + Oxygen <=> 2-Polyprenyl-6-hydroxyphenol + NADP+ + H2O (R08768, EC 1.14.13.240). Catalysed by 2-polyprenylphenol 6-hydroxylase: ACICU_01081.
(5) 2-Polyprenyl-6-hydroxyphenol <=> 2-Polyprenyl-6-methoxyphenol. 2-Polyprenyl-6-hydroxyphenol + S-Adenosyl-L-methionine <=> 2-Polyprenyl-6-methoxyphenol + S-Adenosyl-L-homocysteine (R08769, EC 2.1.1.222). Catalysed by 2-polyprenyl-6-hydroxyphenyl methylase / 3-demethylubiquinone-9 3-methyltransferase: ACICU_00057.
(6) 2-Polyprenyl-6-methoxyphenol <=> 2-Methoxy-6-all-trans-polyprenyl-1,4-benzoquinol. 2-Polyprenyl-6-methoxyphenol + Oxygen <=> 2-Methoxy-6-all-trans-polyprenyl-1,4-benzoquinol + H2O (R12658, EC 1.14.13.-). Catalysed by 2-octaprenyl-6-methoxyphenol hydroxylase: ACICU_01080.
(7) 2-Methoxy-6-all-trans-polyprenyl-1,4-benzoquinol <=> 5-Methoxy-2-methyl-3-(all-trans-polyprenyl)benzene-1,4-diol. S-Adenosyl-L-methionine + 2-Methoxy-6-all-trans-polyprenyl-1,4-benzoquinol <=> S-Adenosyl-L-homocysteine + 5-Methoxy-2-methyl-3-(all-trans-polyprenyl)benzene-1,4-diol (R09737, EC 2.1.1.201). Catalysed by demethylmenaquinone methyltransferase / 2-methoxy-6-polyprenyl-1,4-benzoquinol methylase: ACICU_00364.
(8) 5-Methoxy-2-methyl-3-(all-trans-polyprenyl)benzene-1,4-diol <=> 3-Demethylubiquinol. 5-Methoxy-2-methyl-3-(all-trans-polyprenyl)benzene-1,4-diol + Reduced acceptor + Oxygen <=> 3-Demethylubiquinol + Acceptor + H2O (R12067, EC 1.14.99.60). Catalysed by 3-demethoxyubiquinol 3-hydroxylase: ACICU_02334.
(9) 3-Demethylubiquinol <=> Ubiquinol. S-Adenosyl-L-methionine + 3-Demethylubiquinol <=> S-Adenosyl-L-homocysteine + Ubiquinol (R12657, EC 2.1.1.64). Catalysed by 2-polyprenyl-6-hydroxyphenyl methylase / 3-demethylubiquinone-9 3-methyltransferase: ACICU_00057.

[Reaction sequence 15 (genes listed for only part of it)]
(1) D-Glyceraldehyde 3-phosphate + Pyruvate <=> 1-Deoxy-D-xylulose 5-phosphate. Pyruvate + D-Glyceraldehyde 3-phosphate <=> 1-Deoxy-D-xylulose 5-phosphate + CO2 (R05636, EC 2.2.1.7). Catalysed by 1-deoxy-D-xylulose-5-phosphate synthase: ACICU_03307.
(2) 1-Deoxy-D-xylulose 5-phosphate <=> 2-C-Methyl-D-erythritol 4-phosphate. 2-C-Methyl-D-erythritol 4-phosphate + NADP+ <=> 1-Deoxy-D-xylulose 5-phosphate + NADPH + H+ (R05688, EC 1.1.1.267). Catalysed by 1-deoxy-D-xylulose-5-phosphate reductoisomerase: ACICU_02094.
(3) 2-C-Methyl-D-erythritol 4-phosphate <=> 4-(Cytidine 5'-diphospho)-2-C-methyl-D-erythritol. 2-C-Methyl-D-erythritol 4-phosphate + CTP <=> 4-(Cytidine 5'-diphospho)-2-C-methyl-D-erythritol + Diphosphate (R05633, EC 2.7.7.60). Catalysed by 2-C-methyl-D-erythritol 4-phosphate cytidylyltransferase: ACICU_02004.
(4) 4-(Cytidine 5'-diphospho)-2-C-methyl-D-erythritol <=> 2-Phospho-4-(cytidine 5'-diphospho)-2-C-methyl-D-erythritol. 4-(Cytidine 5'-diphospho)-2-C-methyl-D-erythritol + ATP <=> 2-Phospho-4-(cytidine 5'-diphospho)-2-C-methyl-D-erythritol + ADP (R05634, EC 2.7.1.148). Catalysed by 4-diphosphocytidyl-2-C-methyl-D-erythritol kinase: ACICU_00788.
(5) 2-Phospho-4-(cytidine 5'-diphospho)-2-C-methyl-D-erythritol <=> 2-C-Methyl-D-erythritol 2,4-cyclodiphosphate. 2-Phospho-4-(cytidine 5'-diphospho)-2-C-methyl-D-erythritol <=> 2-C-Methyl-D-erythritol 2,4-cyclodiphosphate + CMP (R05637, EC 4.6.1.12). Catalysed by 2-C-methyl-D-erythritol 2,4-cyclodiphosphate synthase: ACICU_02105.
(6) 2-C-Methyl-D-erythritol 2,4-cyclodiphosphate <=> 1-Hydroxy-2-methyl-2-butenyl 4-diphosphate. 2-C-Methyl-D-erythritol 2,4-cyclodiphosphate + 2 Reduced ferredoxin <=> 1-Hydroxy-2-methyl-2-butenyl 4-diphosphate + H2O + 2 Oxidized ferredoxin (R08689, EC 1.17.7.1). Catalysed by (E)-4-hydroxy-3-methylbut-2-enyl-diphosphate synthase: ACICU_00511. Alternatively: 1-Hydroxy-2-methyl-2-butenyl 4-diphosphate + H2O + Oxidized flavodoxin <=> 2-C-Methyl-D-erythritol 2,4-cyclodiphosphate + Reduced flavodoxin (R10859, EC 1.17.7.3). Catalysed by (E)-4-hydroxy-3-methylbut-2-enyl-diphosphate synthase: ACICU_00511.
(7) 1-Hydroxy-2-methyl-2-butenyl 4-diphosphate <=> Isopentenyl diphosphate. 1-Hydroxy-2-methyl-2-butenyl 4-diphosphate + 2 Reduced ferredoxin + 2 H+ <=> Isopentenyl diphosphate + 2 Oxidized ferredoxin + H2O (R05884, EC 1.17.7.4). Catalysed by 4-hydroxy-3-methylbut-2-en-1-yl diphosphate reductase: ACICU_03371.
(8) Isopentenyl diphosphate <=> Dimethylallyl diphosphate. Reaction R01123. No gene is listed for this step.

The pathway described above: Biosynthesis of secondary metabolites - Acinetobacter baumannii ACICU
KEGG pathway abc01110
Class: Pathway map
